biomass (sysbiolux/ISB705MetabolicNetworkModeling): Heparan sulfate degradation
Organism: Homo sapiens
27 reactions and 6 genes.

1. "Heparan Sulfate Proteoglycan Protease, Lysosomal (Endosome)" (HSPASEly)
   H2O + Heparan Sulfate Proteoglycan -> Protein-Linked Serine Residue (Glycosaminoglycan Attachment Site) + Heparan sulfate  (lysosome)

2. "N-Acetylglucosamine-6-Sulfatase, Lysosomal" (S6TASE1ly)
   H2O + Heparan sulfate <-> Hydrogen Ion + Sulfate + "Heparan Sulfate, Degradation Product 1"  (lysosome)
   Genes: GNS

3. "N-Acetylglucosamine-3-Sulfatase, Lysosomal" (S3TASE1ly)
   H2O + "Heparan Sulfate, Degradation Product 10" <-> Hydrogen Ion + Sulfate + "Heparan Sulfate, Degradation Product 11"  (lysosome)

4. "N-Acetylglucosamine-3-Sulfatase, Lysosomal" (S3TASE2ly)
   H2O + "Heparan Sulfate, Degradation Product 17" <-> Hydrogen Ion + Sulfate + "Heparan Sulfate, Degradation Product 18"  (lysosome)

5. "N-Acetylglucosamine-3-Sulfatase, Lysosomal" (S3TASE3ly)
   H2O + "GlcNac(3S)-Alpha-1,4-Glca-Beta-1,3-Gal-Beta-1,3-Gal-Beta-1,4-Xylose" <-> Hydrogen Ion + Sulfate + GlcNac-Glca-(Gal)2-Xyl  (lysosome)

6. "N-Acetylglucosamine-6-Sulfatase, Lysosomal" (S6TASE2ly)
   H2O + "Heparan Sulfate, Degradation Product 5" <-> Hydrogen Ion + Sulfate + "Heparan Sulfate, Degradation Product 6"  (lysosome)
   Genes: GNS

7. "N-Acetylglucosamine-6-Sulfatase, Lysosomal" (S6TASE3ly)
   H2O + "Heparan Sulfate, Degradation Product 11" <-> Hydrogen Ion + Sulfate + "Heparan Sulfate, Degradation Product 12"  (lysosome)
   Genes: GNS

8. "Heparan-N-Sulfatase, Lysosomal" (HS3ly)
   H2O + "Heparan Sulfate, Degradation Product 12" -> Hydrogen Ion + Sulfate + "Heparan Sulfate, Degradation Product 13"  (lysosome)
   Genes: SGSH

9. "Heparan-Glucosaminide N-Acetyltransferase, Lysosomal" (HSAT3ly)
   Acetyl-CoA [cytosol] + "Heparan Sulfate, Degradation Product 13" [lysosome] -> CoA [cytosol] + Hydrogen Ion [lysosome] + "Heparan Sulfate, Degradation Product 14" [lysosome]

10. "Alpha-N-Acetylglucosaminidase, Lysosomal" (GLCNACASE3ly)
   H2O + "Heparan Sulfate, Degradation Product 14" -> N-Acetyl-D-glucosamine + "Heparan Sulfate, Degradation Product 15"  (lysosome)
   Genes: NAGLU

11. "Iduronate-2-Sulfatase, Lysosomal" (S2TASE1ly)
   H2O + "Heparan Sulfate, Degradation Product 15" -> Hydrogen Ion + Sulfate + "Heparan Sulfate, Degradation Product 16"  (lysosome)
   Genes: IDS or IDS

12. "Alpha-L-Iduronidase, Lysosomal" (IDOAASE2ly)
   H2O + "Heparan Sulfate, Degradation Product 16" -> Iduronic acid + "Heparan Sulfate, Degradation Product 17"  (lysosome)
   Genes: IDUA

13. "Heparan-N-Sulfatase, Lysosomal" (HS2ly)
   H2O + "Heparan Sulfate, Degradation Product 6" -> Hydrogen Ion + Sulfate + "Heparan Sulfate, Degradation Product 7"  (lysosome)
   Genes: SGSH

14. "Heparan-Glucosaminide N-Acetyltransferase, Lysosomal" (HSAT2ly)
   Acetyl-CoA [cytosol] + "Heparan Sulfate, Degradation Product 7" [lysosome] -> CoA [cytosol] + Hydrogen Ion [lysosome] + "Heparan Sulfate, Degradation Product 8" [lysosome]

15. "Alpha-N-Acetylglucosaminidase, Lysosomal" (GLCNACASE2ly)
   H2O + "Heparan Sulfate, Degradation Product 8" -> N-Acetyl-D-glucosamine + "Heparan Sulfate, Degradation Product 9"  (lysosome)
   Genes: NAGLU

16. "Beta-Glucuronidase, Lysosomal" (GLCAASE1ly)
   H2O + "Heparan Sulfate, Degradation Product 9" -> D-Glucuronic acid + "Heparan Sulfate, Degradation Product 10"  (lysosome)
   Genes: GUSB

17. "Alpha-N-Acetylglucosaminidase, Lysosomal" (GLCNACASE5ly)
   H2O + GlcNac-Glca-(Gal)2-Xyl -> N-Acetyl-D-glucosamine + "Glca-Beta-1,3-Gal-Beta-1,3-Gal-Beta-1,4-Xylose"  (lysosome)
   Genes: NAGLU

18. "Degradation of Proteoglycan Linkage Region, Lysosomal" (LINKDEG1ly)
   3 H2O + "Glca-Beta-1,3-Gal-Beta-1,3-Gal-Beta-1,4-Xylose" -> 2 D-Galactose + D-Glucuronic acid + D-Xylose  (lysosome)

19. "Heparan-N-Sulfatase, Lysosomal" (HS4ly)
   H2O + "Heparan Sulfate, Degradation Product 18" -> Hydrogen Ion + Sulfate + "Heparan Sulfate, Degradation Product 19"  (lysosome)
   Genes: SGSH

20. "Heparan-Glucosaminide N-Acetyltransferase, Lysosomal" (HSAT4ly)
   Acetyl-CoA [cytosol] + "Heparan Sulfate, Degradation Product 19" [lysosome] -> CoA [cytosol] + Hydrogen Ion [lysosome] + "Heparan Sulfate, Degradation Product 20" [lysosome]

21. "Alpha-N-Acetylglucosaminidase, Lysosomal" (GLCNACASE4ly)
   H2O + "Heparan Sulfate, Degradation Product 20" -> N-Acetyl-D-glucosamine + "Idoa2S-Beta-1,4-GlcNac(3S)-Alpha-1,4-Glca-Beta-1,3-Gal-Beta-1,3-Gal-Beta-1,4-Xylose"  (lysosome)
   Genes: NAGLU

22. "Iduronate-2-Sulfatase, Lysosomal" (S2TASE2ly)
   H2O + "Idoa2S-Beta-1,4-GlcNac(3S)-Alpha-1,4-Glca-Beta-1,3-Gal-Beta-1,3-Gal-Beta-1,4-Xylose" -> Hydrogen Ion + Sulfate + "Idoa-Beta-1,4-GlcNac(3S)-Alpha-1,4-Glca-Beta-1,3-Gal-Beta-1,3-Gal-Beta-1,4-Xylose"  (lysosome)
   Genes: IDS or IDS

23. "Alpha-L-Iduronidase, Lysosomal" (IDOAASE3ly)
   H2O + "Idoa-Beta-1,4-GlcNac(3S)-Alpha-1,4-Glca-Beta-1,3-Gal-Beta-1,3-Gal-Beta-1,4-Xylose" -> Iduronic acid + "GlcNac(3S)-Alpha-1,4-Glca-Beta-1,3-Gal-Beta-1,3-Gal-Beta-1,4-Xylose"  (lysosome)
   Genes: IDUA

24. "Heparan-N-Sulfatase, Lysosomal" (HS1ly)
   H2O + "Heparan Sulfate, Degradation Product 1" -> Hydrogen Ion + Sulfate + "Heparan Sulfate, Degradation Product 2"  (lysosome)
   Genes: SGSH

25. "Heparan-Glucosaminide N-Acetyltransferase, Lysosomal" (HSAT1ly)
   Acetyl-CoA [cytosol] + "Heparan Sulfate, Degradation Product 2" [lysosome] -> CoA [cytosol] + Hydrogen Ion [lysosome] + "Heparan Sulfate, Degradation Product 3" [lysosome]

26. "Alpha-N-Acetylglucosaminidase, Lysosomal" (GLCNACASE1ly)
   H2O + "Heparan Sulfate, Degradation Product 3" -> N-Acetyl-D-glucosamine + "Heparan Sulfate, Degradation Product 4"  (lysosome)
   Genes: NAGLU

27. "Alpha-L-Iduronidase, Lysosomal" (IDOAASE1ly)
   H2O + "Heparan Sulfate, Degradation Product 4" -> "Heparan Sulfate, Degradation Product 5" + Iduronic acid  (lysosome)
   Genes: IDUA

Genes: GUSB, NAGLU, SGSH, IDUA, IDS, GNS